Glycerolipid metabolism in Fusobacterium nucleatum subsp. nucleatum ChDC F316
Subsystem of 1307428.4 (emmamglass/PATHGENN), a genome-scale metabolic model of Fusobacterium nucleatum subsp. nucleatum ChDC F316. It holds 6 reactions and 6 genes.
The model file names no subsystems; reactions are grouped by the subsystem or pathway that their identifiers have in BiGG, VMH, KEGG or MetaCyc, so a group may be only a fragment of its pathway.
Identifiers like fhw:RN87_05310 are KEGG genes, often of other species, which seem to stand in for this genome's matching genes.

1. D-Glyceraldehyde:Nad+ Oxidoreductase, EC 1.2.1.3
   D-Glyceraldehyde + H2O + NAD => Glycerate + NADH + 2 H+  (cytosol)
   Genes: fhw:RN87_05310

2. ATP:1,2-diacylglycerol 3-phosphotransferase, EC 2.7.1.107
   1,2-Diacyl-sn-glycerol + ATP <=> ADP + H+ + 1,2-diacyl-sn-glycerol 3-phosphate  (cytosol)
   Genes: apr:Apre_0330

3. Diacylglycerol Acylhydrolase, EC 3.1.1.3, 3.1.1.79
   H2O + 1,2-Diacyl-sn-glycerol <=> Glyceride + Carboxylic acid + H+  (cytosol)
   Genes: fnu:FN0484 or lot:AXF11_01260

4. Monoacylglycerol Acylhydrolase, EC 3.1.1.23, 3.1.1.79
   H2O + Glyceride <=> Carboxylic acid + H+ + Glycerol  (cytosol)
   Genes: lis:LIL_12806

5. ATP:glycerol 3-phosphotransferase, EC 2.7.1.30
   Glycerol + ATP <=> Glycerol-3-phosphate + ADP + H+  (cytosol)
   Genes: fnu:FN1839

6. Triacylglycerol acylhydrolase, EC 3.1.1.3
   Triglyceride + H2O <=> 1,2-Diacyl-sn-glycerol + H+ + Fatty acid  (cytosol)
   Genes: fnu:FN0484 or lot:AXF11_01260

Genes: fhw:RN87_05310, fnu:FN1839, apr:Apre_0330, fnu:FN0484, lot:AXF11_01260, lis:LIL_12806